EMBL GEMs Escherichia coli O83 H1 str NRG 857C: Murein Biosynthesis
Organism: Escherichia coli O83 H1 str NRG 857C
12 reactions and 11 genes.
The model file names no subsystems; reactions are grouped by the subsystem or pathway that their identifiers have in BiGG, VMH, KEGG or MetaCyc, so a group may be only a fragment of its pathway.

reaction | equation | compartment | EC | gene rule | PMID
Murein D,D-carboxypeptidase (murein5p3p) (periplasm) | H2O + Two linked disacharide pentapeptide and tripeptide murein units (uncrosslinked, middle of chain) → D-Alanine + Two linked disacharide tetrapeptide and tripeptide murein units (uncrosslinked, middle of chain) | periplasm | 3.4.16.4 | YP_006118940.1 or YP_006119117.1 or YP_006120401.1 or YP_006121500.1 | -
Murein L,D-carboxypeptidase (murein4p3p) (periplasm) | H2O + Two linked disacharide tetrapeptide and tripeptide murein units (uncrosslinked, middle of chain) → D-Alanine + Two linked disacharide tripeptide murein units (uncrosslinked, middle of chain) | periplasm | 3.4.17.13 | - | -
Murein polymerizing transglycosylase | 2 Undecaprenyl-diphospho-N-acetylmuramoyl-(N-acetylglucosamine)-L-ala-D-glu-meso-2,6-diaminopimeloyl-D-ala-D-ala [cytosol] → 2 H+ [cytosol] + 2 Undecaprenyl diphosphate [cytosol] + Two linked disacharide pentapeptide murein units (uncrosslinked, middle of chain) [periplasm] | several | - | YP_006118520.1 or YP_006120857.1 or YP_006121526.1 or YP_006121705.1 or (YP_006118520.1 and YP_006119392.1) or (YP_006119392.1 and YP_006120857.1) or (YP_006119392.1 and YP_006121705.1) | -
Murein crosslinking transpeptidase 1A:(A2pm->D-ala) (periplasm) | Two linked disacharide pentapeptide murein units (uncrosslinked, middle of chain) → D-Alanine + Two disacharide linked murein units, pentapeptide crosslinked tetrapeptide (A2pm->D-ala) (middle of chain) | periplasm | - | YP_006118451.1 or YP_006118520.1 or YP_006118943.1 or YP_006121705.1 | -
Murein D,D-carboxypeptidase (murein5px4p) (periplasm) | H2O + Two disacharide linked murein units, pentapeptide crosslinked tetrapeptide (A2pm->D-ala) (middle of chain) → D-Alanine + Two disacharide linked murein units, tetrapeptide corsslinked tetrapeptide (A2pm->D-ala) (middle of chain) | periplasm | 3.4.16.4 | YP_006118940.1 or YP_006119117.1 or YP_006120401.1 or YP_006121500.1 | -
Murein L,D-carboxypeptidase (murein5px4p) (periplasm) | H2O + Two disacharide linked murein units, pentapeptide crosslinked tetrapeptide (A2pm->D-ala) (middle of chain) → D-Alanyl-D-alanine + Two disacharide linked murein units, tripeptide crosslinked tetrapeptide (A2pm->D-ala) (middle of chain) | periplasm | 3.4.17.13 | - | -
Murein crosslinking transpeptidase 1B:(A2pm->A2pm) (periplasm) | Two linked disacharide pentapeptide murein units (uncrosslinked, middle of chain) → D-Alanyl-D-alanine + Two disacharide linked murein units, pentapeptide corsslinked tripeptide (A2pm->A2pm) (middle of chain) | periplasm | - | YP_006118520.1 or YP_006121705.1 | -
Murein D,D-carboxypeptidase (murein5p5p) (periplasm) | H2O + Two linked disacharide pentapeptide murein units (uncrosslinked, middle of chain) → D-Alanine + Two linked disacharide pentapeptide and tetrapeptide murein units (uncrosslinked, middle of chain) | periplasm | 3.4.16.4 | YP_006118940.1 or YP_006119117.1 or YP_006120401.1 or YP_006121500.1 | -
Murein D,D-carboxypeptidase (murein5p4p) (periplasm) | H2O + Two linked disacharide pentapeptide and tetrapeptide murein units (uncrosslinked, middle of chain) → D-Alanine + Two linked disacharide tetrapeptide murein units (uncrosslinked, middle of chain) | periplasm | 3.4.16.4 | YP_006118940.1 or YP_006119117.1 or YP_006120401.1 or YP_006121500.1 | -
Murein polymerizing transglycosylase 2 (three linked units) | Undecaprenyl-diphospho-N-acetylmuramoyl-(N-acetylglucosamine)-L-ala-D-glu-meso-2,6-diaminopimeloyl-D-ala-D-ala [cytosol] + Two linked disacharide pentapeptide murein units (uncrosslinked, middle of chain) [periplasm] → H+ [cytosol] + Undecaprenyl diphosphate [cytosol] + Three linked disacharide pentapeptide murein units (uncrosslinked, middle of chain) [periplasm] | several | - | YP_006118520.1 or YP_006120857.1 or YP_006121526.1 or YP_006121705.1 or (YP_006118520.1 and YP_006119392.1) or (YP_006119392.1 and YP_006120857.1) or (YP_006119392.1 and YP_006121705.1) | -
Murein crosslinking transpeptidase 1A:(A2pm->D-ala) (periplasm) | Three linked disacharide pentapeptide murein units (uncrosslinked, middle of chain) → 2 D-Alanine + Three disacharide linked murein units (pentapeptide crosslinked tetrapeptide (A2pm->D-ala) tetrapeptide corsslinked tetrapeptide (A2pm->D-ala)) (middle of chain) | periplasm | - | YP_006118451.1 or YP_006118520.1 or YP_006118943.1 or YP_006121705.1 | -
Murein D,D-carboxypeptidase (murein5px4px4p) (periplasm) | H2O + Three disacharide linked murein units (pentapeptide crosslinked tetrapeptide (A2pm->D-ala) tetrapeptide corsslinked tetrapeptide (A2pm->D-ala)) (middle of chain) → D-Alanine + Three disacharide linked murein units (tetrapeptide crosslinked tetrapeptide (A2pm->D-ala) & tetrapeptide corsslinked tetrapeptide (A2pm->D-ala)) (middle of chain) | periplasm | 3.4.16.4 | YP_006118940.1 or YP_006119117.1 or YP_006120401.1 or YP_006121500.1 | -